Cardiolipin Biosynthesis CL(14:0/16:0/20:2(11Z,14Z)/22:6(4Z,7Z,10Z,13Z,16Z,19Z)) (PW201562)

Organism: Homo sapiens
Category: Metabolic

Description
Cardiolipin (CL) is an important component of the inner mitochondrial membrane where it constitutes about 20% of the total lipid composition. It is essential for the optimal function of numerous enzymes that are involved in mitochondrial energy metabolism (Wikipedia). Cardiolipin biosynthesis occurs mainly in the mitochondria, but there also exists an alternative synthesis route for CDP-diacylglycerol that takes place in the endoplasmic reticulum. This second route may supplement this pathway. All membrane-localized enzymes are coloured dark green in the image. First, dihydroxyacetone phosphate (or glycerone phosphate) from glycolysis is used by the cytosolic enzyme glycerol-3-phosphate dehydrogenase [NAD(+)] to synthesize sn-glycerol 3-phosphate. Second, the mitochondrial outer membrane enzyme glycerol-3-phosphate acyltransferase esterifies an acyl-group to the sn-1 position of sn-glycerol 3-phosphate to form 1-acyl-sn-glycerol 3-phosphate (lysophosphatidic acid or LPA). Third, the enzyme 1-acyl-sn-glycerol-3-phosphate acyltransferase converts LPA into phosphatidic acid (PA or 1,2-diacyl-sn-glycerol 3-phosphate) by esterifying an acyl-group to the sn-2 position of the glycerol backbone. PA is then transferred to the inner mitochondrial membrane to continue cardiolipin synthesis. Fourth, magnesium-dependent phosphatidate cytidylyltransferase catalyzes the conversion of PA into CDP-diacylglycerol. Fifth, CDP-diacylglycerol--glycerol-3-phosphate 3-phosphatidyltransferase synthesizes phosphatidylglycerophosphate (PGP). Sixth, phosphatidylglycerophosphatase and protein-tyrosine phosphatase dephosphorylates PGP to form phosphatidylglycerol (PG). Last, cardiolipin synthase catalyzes the synthesis of cardiolipin by transferring a phosphatidyl group from a second CDP-diacylglycerol to PG. It requires a divalent metal cation cofactor.

Reactions among these elements
1. Dihydroxyacetone phosphate + NADH => Glycerol 3-phosphate + NAD; catalyst: Glycerol-3-phosphate dehydrogenase [NAD(+)], cytoplasmic (GPD1)
2. CDP-DG(14:0/16:0) + Glycerol 3-phosphate => PGP(14:0/16:0) + Cytidine monophosphate; catalyst: CDP-diacylglycerol--glycerol-3-phosphate 3-phosphatidyltransferase, mitochondrial
3. Tetradecanoyl-CoA  + Glycerol 3-phosphate => Coenzyme A + LysoPA(14:0/0:0); catalyst: Glycerol-3-phosphate acyltransferase (GPAM), glycerol-3-phosphate acyltransferase

Proteins
Glycerol-3-phosphate dehydrogenase [NAD(+)], cytoplasmic (GPD1, P21695); 1-Acyl-sn-glycerol-3-phosphate acyltransferase epsilon (AGPAT5, Q9NUQ2); Phosphatidate cytidylyltransferase 2 (CDS2, O95674); CDP-diacylglycerol--glycerol-3-phosphate 3-phosphatidyltransferase, mitochondrial (PGS1, Q32NB8); Phosphatidylglycerophosphatase and protein-tyrosine phosphatase 1 (PTPMT1, Q8WUK0); Cardiolipin synthase (CRLS1, Q9UJA2); Glycerol-3-phosphate acyltransferase

Genes in the diagram
GPAM

Metabolites
CDP-DG(14:0/16:0); Coenzyme A; Cytidine monophosphate; Cytidine triphosphate; Dihydroxyacetone phosphate; Glycerol 3-phosphate; Hydrogen Ion; LysoPA(14:0/0:0); NAD; NADH; PA(14:0/16:0); PG(16:0/16:0); PGP(14:0/16:0); Phosphate; Pyrophosphate; Tetradecanoyl-CoA ; Water

References
PMID 16678169, PMID 21173190, PMID 22409430, PMID 18238778